One subsystem of AGORA 1.03 Brevibacterium massiliense 5401308, a genome-scale metabolic model of Brevibacterium massiliense 5401308: 17 reactions and 11 genes.

1. isochorismate synthase, EC 5.4.4.2
   chorismate <=> Isochorismate  (cytosol)
   Genes: 1176165.3.peg.604

2. 2-succinyl-5-enolpyruvyl-6-hydroxy-3-cyclohexene-1-carboxylic-acid synthase
   2-Oxoglutarate + H+ + Isochorismate => 2-Succinyl-5-enolpyruvyl-6-hydroxy-3-cyclohexene-1-carboxylate + CO2  (cytosol)
   Genes: 1176165.3.peg.603

3. 2-octaprenyl-6-methoxyphenol hydroxylase (anaerobic)
   2-Octaprenyl-6-methoxyphenol + 2 ATP + 3 H2O + NAD+ => 2-Octaprenyl-6-methoxy-1,4-benzoquinol + 2 ADP + 3 H+ + NADH + 2 phosphate  (cytosol)

4. 2-Octaprenyl-6-methoxy-benzoquinol methylase, EC 2.1.1.201
   2-Octaprenyl-6-methoxy-1,4-benzoquinol + S-Adenosyl-L-methionine => 2-Octaprenyl-3-methyl-6-methoxy- 1,4-benzoquinol + S-Adenosyl-L-homocysteine + H+  (cytosol)
   Genes: 1176165.3.peg.605

5. 2-Octaprenyl-3-methyl-6-methoxy-1,4-benzoquinol hydroxylase (anaerobic)
   2-Octaprenyl-3-methyl-6-methoxy- 1,4-benzoquinol + 2 ATP + 3 H2O + NAD+ => 2-Octaprenyl-3-methyl-5-hydroxy-6-methoxy-1,4-benzoquinol + 2 ADP + 3 H+ + NADH + 2 phosphate  (cytosol)

6. 3-Dimethylubiquinonol 3-methyltransferase, EC 2.1.1.64
   2-Octaprenyl-3-methyl-5-hydroxy-6-methoxy-1,4-benzoquinol + S-Adenosyl-L-methionine => S-Adenosyl-L-homocysteine + H+ + Ubiquinol-8  (cytosol)

7. S-adenosylmethione:2-demthylmenaquinone methyltransferase (menaquinone 8)
   2-Demethylmenaquinone 8 + S-Adenosyl-L-methionine <=> S-Adenosyl-L-homocysteine + H+ + Menaquinone 8  (cytosol)
   Genes: g.25151.CDS.143

8. 2-heptaprenyl-1,4-naphthoquinone methyltransferase (EC 2.1.1.163)
   S-Adenosyl-L-methionine + Demethylphylloquinone <=> S-Adenosyl-L-homocysteine + H+ + phylloquinone  (cytosol)
   Genes: g.25151.CDS.143 or g.25151.CDS.143

9. 2-Octaprenylphenol hydroxylase (anaerobic)
   2-Octaprenylphenol + 2 ATP + 3 H2O + NAD+ => 2-Octaprenyl-6-hydroxyphenol + 2 ADP + 3 H+ + NADH + 2 phosphate  (cytosol)

10. O-succinylbenzoate-CoA synthase, EC 4.2.1.113
   2-Succinyl-6-hydroxy-2,4-cyclohexadiene-1-carboxylate => H2O + o-Succinylbenzoate  (cytosol)
   Genes: 1176165.3.peg.599

11. o-succinylbenzoate-CoA ligase, EC 6.2.1.26
   ATP + CoA + o-Succinylbenzoate => AMP + Diphosphate + O-Succinylbenzoyl-CoA  (cytosol)
   Genes: 1176165.3.peg.597

12. 1,4-dihydroxy-2-naphthoyl-CoA synthase
   H+ + O-Succinylbenzoyl-CoA => 1,4-Dihydroxy-2-naphthoyl-CoA + H2O  (cytosol)
   Genes: 1176165.3.peg.598

13. naphthoate synthase, EC 4.1.3.36
   O-Succinylbenzoyl-CoA => CoA + 1,4-Dihydroxy-2-naphthoate  (cytosol)
   Genes: g.25151.CDS.896 or g.25151.CDS.433

14. 1,4-dihydroxy-2-naphthoate octaprenyltransferase (EC 2.5.1.74)
   1,4-Dihydroxy-2-naphthoate + Phytyl diphosphate <=> CO2 + Demethylphylloquinone + H+ + Diphosphate  (cytosol)
   Genes: g.25151.CDS.296

15. 1,4-dihydroxy-2-naphthoate octaprenyltransferase
   1,4-Dihydroxy-2-naphthoate + all-trans-Octaprenyl diphosphate => 2-Demethylmenaquinone 8 + CO2 + H+ + Diphosphate  (cytosol)
   Genes: 1176165.3.peg.596

16. 1,4-dihydroxy-2-naphthoate octaprenyltransferase, EC 2.5.1.74
   1,4-Dihydroxy-2-naphthoate + H+ + all-trans-Octaprenyl diphosphate => 2-Demethylmenaquinol 8 + CO2 + Diphosphate  (cytosol)
   Genes: g.25151.CDS.296

17. S-adenosylmethione:2-demthylmenaquinole methyltransferase (menaquinone 8), EC 2.1.1.163
   2-Demethylmenaquinol 8 + S-Adenosyl-L-methionine => S-Adenosyl-L-homocysteine + H+ + Menaquinol 8  (cytosol)
   Genes: 1176165.3.peg.605

Genes: 1176165.3.peg.605, g.25151.CDS.143, g.25151.CDS.296, 1176165.3.peg.596, 1176165.3.peg.598, 1176165.3.peg.604, g.25151.CDS.896, g.25151.CDS.433, 1176165.3.peg.603, 1176165.3.peg.597, 1176165.3.peg.599

Subsystem: Ubiquinone and other terpenoid-quinone biosynthesis